One subsystem of AGORA2 Rhodococcus erythropolis PR4, a genome-scale metabolic model of Rhodococcus erythropolis PR4, version 2.01: 14 reactions and 34 genes.

1. Formate Dehydrogenase, EC 1.2.1.2
   Formate + Nicotinamide adenine dinucleotide -> Carbon dioxide + Nicotinamide adenine dinucleotide - reduced  (cytosol)
   Genes: g.461.peg.3109 or g.461.peg.3795

2. Glycoaldehyde:CO2 ligase, EC 4.1.1.40
   Carbon dioxide + glycolaldehyde -> proton + 3-hydroxypyruvate  (cytosol)
   Genes: g.461.peg.3611 or g.461.peg.4711 or g.461.peg.5022 or g.461.peg.592

3. hydroxypyruvate isomerase, EC 5.3.1.22
   3-hydroxypyruvate <-> 2-Hydroxy-3-oxopropanoate  (cytosol)
   Genes: g.461.peg.1885

4. tartronate semialdehyde reductase irreversible
   2-Hydroxy-3-oxopropanoate + proton + Nicotinamide adenine dinucleotide - reduced -> D-glycerate + Nicotinamide adenine dinucleotide  (cytosol)
   Genes: (g.461.peg.449 or g.461.peg.4113) or (g.461.peg.449 or g.461.peg.4113)

5. (R,R)-tartrate carboxy-lyase (D-glycerate-forming), EC 4.1.1.73
   proton + L-tartrate <-> Carbon dioxide + D-glycerate  (cytosol)
   Genes: g.461.peg.6363 or g.461.peg.6054

6. tartronate semialdehyde reductase, NADP, EC 1.1.1.60
   2-Hydroxy-3-oxopropanoate + proton + Nicotinamide adenine dinucleotide phosphate - reduced <-> D-glycerate + Nicotinamide adenine dinucleotide phosphate  (cytosol)
   Genes: (g.461.peg.449 or g.461.peg.4113) or (g.461.peg.4113 or g.461.peg.449)

7. glu-L[c]:ferredoxin oxidoreductase (transaminating), EC 1.4.7.1
   Oxidized ferredoxin + 2 L-glutamate <-> 2-Oxoglutarate + Reduced ferredoxin + L-glutamine  (cytosol)
   Genes: 234621.6.4767_5.peg

8. Glyoxylate synthase, reversible, EC 2.3.3.9
   Coenzyme A + proton + L-malate <-> Acetyl-CoA + glyoxylate + Water  (cytosol)
   Genes: 234621.6.3723_45.peg

9. Glyoxylate Oxidase
   glyoxylate + Water + Nicotinamide adenine dinucleotide -> 2 proton + Nicotinamide adenine dinucleotide - reduced + oxalate(2-)  (cytosol)
   Genes: g.461.peg.1254 or g.461.peg.365 or g.461.peg.75 or g.461.peg.5210 or g.461.peg.4269 or g.461.peg.5020 or g.461.peg.359 or g.461.peg.5251 or g.461.peg.4823 or g.461.peg.3215 or g.461.peg.867 or g.461.peg.1618 or g.461.peg.18 or g.461.peg.3280 or g.461.peg.4331 or g.461.peg.555 or g.461.peg.6616

10. Phosphoglycolate Phosphatase, EC 3.1.3.18
   2-phosphonatoglycolate(3-) + Water -> glycolate + hydrogenphosphate  (cytosol)
   Genes: g.461.peg.3033

11. Glycolate oxidase, EC 1.1.3.15
   glycolate + O2 -> glyoxylate + Hydrogen peroxide  (cytosol)
   Genes: unknown gene and (g.461.peg.5586 or g.461.peg.4031 or g.461.peg.3612)

12. Glycolate oxidase, EC 1.1.3.15
   glycolate + Ubiquinone-8 -> glyoxylate + Ubiquinol-8  (cytosol)
   Genes: (g.461.peg.3612 or g.461.peg.5586 or g.461.peg.4031) and unknown genes

13. Glycolate oxidase, EC 1.1.3.15
   glycolate + Menaquinone 8 -> glyoxylate + Menaquinol 8  (cytosol)
   Genes: unknown genes and (g.461.peg.4031 or g.461.peg.5586 or g.461.peg.3612)

14. Glycolate oxidase, EC 1.1.3.15
   2-Demethylmenaquinone 8 + glycolate -> 2-Demethylmenaquinol 8 + glyoxylate  (cytosol)
   Genes: unknown genes and (g.461.peg.5586 or g.461.peg.3612 or g.461.peg.4031)

Subsystem: Glyoxylate and dicarboxylate metabolism